# Cardiolipin Biosynthesis CL(i-12:0/i-12:0/i-17:0/a-13:0)[rac] (SMP0431584)

Organism: Mus musculus
Category: Metabolite Pathway / Metabolic

## Summary
Cardiolipin (CL) is an important component of the inner mitochondrial membrane where it constitutes about 20% of the total lipid composition. It is essential for the optimal function of numerous enzymes that are involved in mitochondrial energy metabolism (Wikipedia). Cardiolipin biosynthesis occurs mainly in the mitochondria, but there also exists an alternative synthesis route for CDP-diacylglycerol that takes place in the endoplasmic reticulum. This second route may supplement this pathway. All membrane-localized enzymes are coloured dark green in the image. First, dihydroxyacetone phosphate (or glycerone phosphate) from glycolysis is used by the cytosolic enzyme glycerol-3-phosphate dehydrogenase [NAD(+)] to synthesize sn-glycerol 3-phosphate. Second, the mitochondrial outer membrane enzyme glycerol-3-phosphate acyltransferase esterifies an acyl-group to the sn-1 position of sn-glycerol 3-phosphate to form 1-acyl-sn-glycerol 3-phosphate (lysophosphatidic acid or LPA). Third, the enzyme 1-acyl-sn-glycerol-3-phosphate acyltransferase converts LPA into phosphatidic acid (PA or 1,2-diacyl-sn-glycerol 3-phosphate) by esterifying an acyl-group to the sn-2 position of the glycerol backbone. PA is then transferred to the inner mitochondrial membrane to continue cardiolipin synthesis. Fourth, magnesium-dependent phosphatidate cytidylyltransferase catalyzes the conversion of PA into CDP-diacylglycerol. Fifth, CDP-diacylglycerol--glycerol-3-phosphate 3-phosphatidyltransferase synthesizes phosphatidylglycerophosphate (PGP). Sixth, phosphatidylglycerophosphatase and protein-tyrosine phosphatase dephosphorylates PGP to form phosphatidylglycerol (PG). Last, cardiolipin synthase catalyzes the synthesis of cardiolipin by transferring a phosphatidyl group from a second CDP-diacylglycerol to PG. It requires a divalent metal cation cofactor.

## Proteins
Glycerol-3-phosphate dehydrogenase [NAD(+)], cytoplasmic (Gpd1, P13707); Glycerol-3-phosphate dehydrogenase [NAD(+)], cytoplasmic (Gpd1, Q5DTS5); 1-Acyl-sn-glycerol-3-phosphate acyltransferase epsilon (Agpat5, Q9D1E8); 1-acyl-sn-glycerol-3-phosphate acyltransferase epsilon (Agpat5, Q8CGN6); Phosphatidate cytidylyltransferase 2 (Cds2, Q99L43); Phosphatidate cytidylyltransferase 2 (Cds2, Q6NSU1); CDP-diacylglycerol--glycerol-3-phosphate 3-phosphatidyltransferase, mitochondrial (Pgs1, Q8BHF7); CDP-diacylglycerol--glycerol-3-phosphate 3-phosphatidyltransferase, mitochondrial (Pgs1, Q8R4R7); Phosphatidylglycerophosphatase and protein-tyrosine phosphatase 1 (Ptpmt1, Q66GT5); Phosphatidylglycerophosphatase and protein-tyrosine phosphatase 1 (Ptpmt1, Q9D622); Glycerol-3-phosphate acyltransferase; Cardiolipin synthase

## Genes in the diagram
Gpam, Crls1

## Metabolites
CDP-DG(i-12:0/i-12:0); CDP-DG(i-17:0/a-13:0); Coenzyme A; Cytidine monophosphate; Cytidine triphosphate; Dihydroxyacetone phosphate; Glycerol 3-phosphate; Hydrogen Ion; Isododecanoyl-CoA; LysoPA(i-12:0/0:0); NAD; NADH; PA(i-12:0/i-12:0); PG(16:0/16:0); PGP(i-12:0/i-12:0); Phosphate; Pyrophosphate; Water

## Reactions among these elements
1. Dihydroxyacetone phosphate + NADH => Glycerol 3-phosphate + NAD; catalysed by Glycerol-3-phosphate dehydrogenase [NAD(+)], cytoplasmic (Gpd1)
2. Isododecanoyl-CoA + Glycerol 3-phosphate => Coenzyme A + LysoPA(i-12:0/0:0); catalysed by Glycerol-3-phosphate acyltransferase
3. LysoPA(i-12:0/0:0) + Isododecanoyl-CoA => PA(i-12:0/i-12:0) + Coenzyme A; catalysed by 1-Acyl-sn-glycerol-3-phosphate acyltransferase epsilon
4. Cytidine triphosphate + PA(i-12:0/i-12:0) => Pyrophosphate + CDP-DG(i-12:0/i-12:0); catalysed by Phosphatidate cytidylyltransferase 2
5. CDP-DG(i-12:0/i-12:0) + Glycerol 3-phosphate => PGP(i-12:0/i-12:0) + Cytidine monophosphate; catalysed by CDP-diacylglycerol--glycerol-3-phosphate 3-phosphatidyltransferase, mitochondrial

## References
PMID 3027100, PMID 3755721, PMID 3015943, PMID 1721057, PMID 16682971, PMID 16141072